EMBL GEMs Clostridium beijerinckii NCIMB 14988: Nitrogen metabolism
Organism: Clostridium beijerinckii NCIMB 14988
11 reactions and 7 genes.
The model file names no subsystems; reactions are grouped by the subsystem or pathway that their identifiers have in BiGG, VMH, KEGG or MetaCyc, so a group may be only a fragment of its pathway.

- Agmatine + H2O => H+ + Ammonium + N-Carbamoylputrescine in the cytosol. Agmatine deaminase (EC 3.5.3.12), no gene assigned.
- 2 H+ + 2 H2O + N-Carbamoylputrescine => Bicarbonate + Ammonium + Putrescine in the cytosol. N-carbamoylputrescine amidohydrolase, no gene assigned.
- Allantoin + H2O => Allantoate + H+ in the cytosol. Allantoinase (EC 3.5.2.5), encoded by WP_023975844.1.
- ATP + CO2 + Ammonium <=> ADP + Carbamoyl phosphate + 2 H+ in the cytosol. Carbamate kinase (EC 2.7.2.2), encoded by WP_041896004.1.
- Ubiquinol-8 [cytosol] + Nitrate [periplasm] => Ubiquinone-8 [cytosol] + H2O [periplasm] + Nitrite [periplasm]. Nitrate reductase (Ubiquinol-8), no gene assigned.
- 3 Ubiquinol-8 [cytosol] + 2 H+ [periplasm] + Nitrite [periplasm] => 3 Ubiquinone-8 [cytosol] + 2 H2O [periplasm] + Ammonium [periplasm]. Nitrite Reductase (Ubiquinole-8, periplasm), no gene assigned.
- 3 Menaquinol 8 [cytosol] + 2 H+ [periplasm] + Nitrite [periplasm] => 3 Menaquinone 8 [cytosol] + 2 H2O [periplasm] + Ammonium [periplasm]. Nitrite Reductase (Menaquinole-8, periplasm), no gene assigned.
- 2 H+ + 2 Nitric oxide + 2 Rubredoxin reduced => H2O + Nitrous oxide + 2 Rubredoxin oxidized in the cytosol. Nitric oxide reductase (rubredoxin), encoded by (KDJ94_RS26520 [WP_012061204_1] and WP_023974876.1) or (KDJ94_RS26520 [WP_012061204_1] and WP_023976625.1).
- H+ + Nitrous oxide + NADH => H2O + NAD+ + Nitrogen in the cytosol. Nitrous oxide reductase (nadh) (EC 1.7.99.6), encoded by WP_041897414.1.
- 8 H+ + Nitrite + 6 Reduced ferredoxin => 2 H2O + Ammonium + 6 Oxidized ferredoxin in the cytosol. Ferredoxin-Nitrite Reductase (EC 1.7.7.1), encoded by WP_041897421.1.
- 2 H+ + H2O + (-)-Ureidoglycolate => CO2 + Glyoxylate + 2 Ammonium in the cytosol. Ureidoglycolate hydrolase (EC 3.5.3.19), no gene assigned.